Inositol phosphate metabolism in Streptococcus agalactiae LMG 14838
Subsystem of AGORA2 Streptococcus agalactiae LMG 14838, a genome-scale metabolic model of Streptococcus agalactiae LMG 14838, version 2.01. It holds 6 reactions and 10 genes.

reaction | equation | compartment | EC | gene rule | PMID
ATP:1D-Myo-Inositol-1, 3, 4, 6-Tetrakisphosphate 5-Phosphotransferase | ATP + myo-inositol 1,3,4,6-tetrakisphosphate(8-) -> ADP + H+ + myo-inositol 1,3,4,5,6-pentakisphosphate(10-) | cytosol | 2.7.1.140 | SAG0137_RS17435 or SAG0137_RS21965 or SAG0137_RS18605 or WP_000604238.1 or WP_000604234.1 or WP_000604309.1 or SAG0137_RS14850 | -
myo-Inositol-hexakisphosphate 6-phosphohydrolase | H2O + myo-inositol hexakisphosphate(12-) <-> myo-inositol 1,3,4,5,6-pentakisphosphate(10-) + phosphate | cytosol | - | SAG0137_RS22850 | -
Myo-Inositol 1-Phosphatase | H2O + 1D-myo-inositol 1-phosphate(2-) -> myo-inositol + phosphate | cytosol | 3.1.3.25 | SAG0137_RS18995 | -
Myo-Inositol 3-Phosphatase | H2O + 1D-myo-inositol 3-phosphate(2-) -> myo-inositol + phosphate | cytosol | 3.1.3.25 | SAG0137_RS18995 | -
Myo-Inositol 4-Phosphatase | H2O + 1D-myo-inositol 4-phosphate(2-) -> myo-inositol + phosphate | cytosol | 3.1.3.25 | SAG0137_RS18995 | -
ATP:1-phosphatidyl-1D-myo-inositol-4-phosphate 5-phosphotransferase | ATP + 1-phosphatidyl-1D-myo-inositol 4-phosphate(3-) <-> ADP + H+ + phosphatidylinositol 4,5-bisphosphate | cytosol | - | QOR44_RS03075 | -